Arnold2014_fum2_Cold_Loopless_100220 (HAHerrmann/FluxSamplingCol0Fum2): proline synthesis
Organism: Arabidopsis thaliana
13 reactions and 7 genes.

1. Glu kinase, EC 2.7.2.11
   Glutamate + ATP => ADP + Glutamate 5-phosphate  (cytosol)
   Genes: P5CS1 [AT2G39800] or P5CS2 [AT3G55610] Closed in the default model.

2. GluSeA dehydrogenase, EC 1.2.1.41
   Glutamate 5-phosphate + NADPH => NADP+ + Glutamate 5-semialdehyde + Orthophosphate  (cytosol)
   Genes: P5CS2 [AT3G55610] or P5CS1 [AT2G39800] Closed in the default model.

3. spontaneous
   Glutamate 5-semialdehyde => H2O, water + H+, proton + 1-Pyrroline-5-carboxylate  (cytosol) Closed in the default model.

4. P5C reductase, EC 1.5.1.2
   H+, proton + NADH + 1-Pyrroline-5-carboxylate => Proline + NAD+  (cytosol)
   Genes: P5CR [AT5G14800]

5. Glu kinase, EC 2.7.2.11
   ATP + Glutamate => ADP + Glutamate 5-phosphate  (chloroplast)
   Genes: P5CS1 [AT2G39800] or P5CS2 [AT3G55610]

6. GluSeA dehydrogenase, EC 1.2.1.41
   NADPH + Glutamate 5-phosphate + H+, proton => Glutamate 5-semialdehyde + Orthophosphate + NADP+  (chloroplast)
   Genes: P5CS2 [AT3G55610] or P5CS1 [AT2G39800]

7. spontaneous
   Glutamate 5-semialdehyde => H2O, water + 1-Pyrroline-5-carboxylate + H+, proton  (chloroplast)

8. Arginase_m, EC 3.5.3.1
   H+, proton + H2O, water + Arginine => Ornithine + Urea  (mitochondrion)
   Genes: ARGAH1 [AT4G08900] or ARGAH2 [AT4G08870] Closed in the default model.

9. Orn aminotransferase, EC 2.6.1.13
   Ornithine + alpha-Ketoglutarate, 2-Oxoglutarate <=> Glutamate + Glutamate 5-semialdehyde  (mitochondrion)
   Genes: DELTA-OAT [AT5G46180]

10. spontaneous
   Glutamate 5-semialdehyde => 1-Pyrroline-5-carboxylate + H2O, water + H+, proton  (mitochondrion) Closed in the default model.

11. Urease_m, EC 3.5.1.5
   H+, proton + Urea + H2O, water => 2 Ammonia + CO2, carbon dioxide  (mitochondrion)
   Genes: URE [AT1G67550]

12. GluSeA dehydrogenase, EC 1.2.1.41
   NADPH + Glutamate 5-phosphate + H+, proton => Glutamate 5-semialdehyde + NADP+ + Orthophosphate  (mitochondrion)
   Genes: P5CS2 [AT3G55610] or P5CS1 [AT2G39800]

13. Glu kinase, EC 2.7.2.11
   Glutamate + ATP => Glutamate 5-phosphate + ADP  (mitochondrion)
   Genes: P5CS1 [AT2G39800] or P5CS2 [AT3G55610] Closed in the default model.